Gut microbiome atlas model msp_0568: Terpenoid backbone biosynthesis
Organism: Prevotella sp. CAG:1124 (metagenomic species pangenome msp_0568)
16 reactions.
The model file names no subsystems; reactions are grouped by the subsystem or pathway that their identifiers have in BiGG, VMH, KEGG or MetaCyc, so a group may be only a fragment of its pathway.

1. (R)-Mevalonate:NAD+ oxidoreductase (CoA-acetylating) (rxn01500), EC 1.1.1.88
   2 NAD + CoA + Mevalonic acid <=> 2 NADH + 2 H+ + HMG-CoA  (cytosol)

2. ATP:(R)-5-phosphomevalonate phosphotransferase (rxn02322), EC 2.7.4.2
   ATP + 5-phosphomevalonate <=> ADP + 5-diphosphomevalonate  (cytosol)

3. ATP:(R)-5-diphosphomevalonate carboxy-lyase (dehydrating) (rxn00829), EC 4.1.1.33
   ATP + 5-diphosphomevalonate => ADP + Phosphate + CO2 + Isopentenyldiphosphate  (cytosol)

4. Isopentenyl-diphosphate delta3-delta2-isomerase (rxn00830), EC 5.3.3.2
   Isopentenyldiphosphate <=> DMAPP  (cytosol)

5. Dimethylallyl-diphosphate:isopentenyl-diphosphate (rxn01213), EC 2.5.1.1, 2.5.1.10, 2.5.1.29
   Isopentenyldiphosphate + DMAPP => PPi + Geranyldiphosphate  (cytosol)

6. Geranyl-diphosphate:isopentenyl-diphosphate geranyltrans-transferase (rxn01466), EC 2.5.1.1, 2.5.1.10, 2.5.1.29
   Isopentenyldiphosphate + Geranyldiphosphate => PPi + Farnesyldiphosphate  (cytosol)

7. trans,trans-Farnesyl-diphosphate:isopentenyl-diphosphate (rxn01486), EC 2.5.1.29
   Isopentenyldiphosphate + Farnesyldiphosphate => PPi + Geranylgeranyl diphosphate  (cytosol)

8. Hexaprenyl-pyrophosphate-synthase (rxn13477), EC 2.5.1.83
   3 Isopentenyldiphosphate + Farnesyldiphosphate => 3 PPi + all-trans-Hexaprenyl diphosphate  (cytosol)

9. di-trans,poly-cis-Decaprenyl-diphosphate:isopentenyl-diphosphate (rxn04308), EC 2.5.1.31
   7 Isopentenyldiphosphate + trans,trans,cis-Geranylgeranyl diphosphate => 7 PPi + Bactoprenyl diphosphate  (cytosol)

10. CTP: 2-C-Methyl-D-erythritol 4-phosphate cytidylyltransferase (rxn03907), EC 2.7.7.60
   CTP + 2-C-methyl-D-erythritol4-phosphate <=> PPi + 4--cytidine5-diphospho-2-C-methyl-D-erythritol  (cytosol)

11. ATP: 4-(Cytidine 5'-diphospho)-2-C-methyl-D-erythritol (rxn03908), EC 2.7.1.148
   ATP + 4--cytidine5-diphospho-2-C-methyl-D-erythritol <=> ADP + 2-phospho-4--cytidine5-diphospho-2-C-methyl-D-erythritol  (cytosol)

12. 2-Phospho-4-(cytidine 5'-diphospho)-2-C-methyl-D-erythritol (rxn03910), EC 4.6.1.12
   CMP + 2-C-methyl-D-erythritol2-4-cyclodiphosphate => 2-phospho-4--cytidine5-diphospho-2-C-methyl-D-erythritol  (cytosol)

13. 1-Deoxy-D-xylulose-5-phosphate isomeroreductase (rxn03958), EC 1.1.1.267
   NADP + 2-C-methyl-D-erythritol4-phosphate <=> NADPH + H+ + 1-deoxy-D-xylulose5-phosphate  (cytosol)

14. (E)-4-hydroxy-3-methylbut-2-en-1-yl-diphosphate:oxidized ferredoxinoxidoreductase (hydrating) (rxn14070), EC 1.17.7.1
   2-C-methyl-D-erythritol2-4-cyclodiphosphate + 2 Reducedferredoxin <=> H2O + 1-Hydroxy-2-methyl-2-butenyl 4-diphosphate + 2 Oxidizedferredoxin  (cytosol)

15. isopentenyl-diphosphate:NAD(P)+ oxidoreductase (rxn04113), EC 1.17.1.2
   NADPH + H+ + 1-Hydroxy-2-methyl-2-butenyl 4-diphosphate => H2O + NADP + Isopentenyldiphosphate  (cytosol)

16. 1-hydroxy-2-methyl-2-(E)-butenyl 4-diphosphate reductase (dmpp) (rxn08352), EC 1.17.1.2
   NADH + H+ + 1-Hydroxy-2-methyl-2-butenyl 4-diphosphate => H2O + NAD + DMAPP  (cytosol)